Inorganic Ion Transport and Metabolism in an organism or community that the file does not name
Subsystem of SRR9206395.asm1 (Gibbons-Lab/2021_microbiome_course_data), a genome-scale metabolic model of an organism or community that the file does not name. It holds 62 reactions and 53 genes.
The model file names no subsystems; reactions are grouped by the subsystem or pathway that their identifiers have in BiGG, VMH, KEGG or MetaCyc, so a group may be only a fragment of its pathway.

- Calcium [cytosol] + Sodium [periplasm] ⇌ Calcium [periplasm] + Sodium [cytosol]. Calcium / sodium antiporter (1:1), encoded by k141_10_9.
- ATP [cytosol] + Copper [cytosol] + H2O [cytosol] → ADP [cytosol] + Copper [periplasm] + H+ [cytosol] + Phosphate [cytosol]. Copper (Cu+2) ABC transporter (periplasm) (EC 3.6.3.4), encoded by k141_28_193 or k141_39_218.
- 2-3-dihydroxybenzoylserine trimer-Fe-III [extracellular space] + H+ [periplasm] → 2-3-dihydroxybenzoylserine trimer-Fe-III [periplasm] + H+ [cytosol]. 23dhbsz3  Fe III import, encoded by k141_33_150 or k141_40_37.
- ATP [cytosol] + 2-3-dihydroxybenzoylserine trimer-Fe-III [periplasm] + H2O [cytosol] → ADP [cytosol] + 2-3-dihydroxybenzoylserine trimer-Fe-III [cytosol] + H+ [cytosol] + Phosphate [cytosol]. 23dhbsz3 Fe III transport via ABC system periplasm, encoded by k141_28_263 and k141_39_349.
- FADH2 + 2 2-3-dihydroxybenzoylserine trimer-Fe-III → 2 2-3-dihydroxybenzoylserine trimer + FAD + 2 Fe2+ + 4 H+ in the cytosol. Fe3dhbzs3 Fe III reduction and offloading, no gene assigned.
- 2-3-dihydroxybenzoylserine trimer + H2O → 2-3-dihydroxybenzoylserine dimer + 2,3-dihydroxybenzoylserine + H+ in the cytosol. 23DHBS polymer hydrolase, no gene assigned.
- 2-3-dihydroxybenzoylserine dimer + H2O → 2 2,3-dihydroxybenzoylserine + H+ in the cytosol. 23DHBS polymer hydrolase, no gene assigned.
- 4 Fe2+ + 4 H+ + O2 → 4 Iron (Fe3+) + 2 H2O in the cytosol. Ferroxidase (EC 1.16.3.1), encoded by k141_28_158.
- ATP [cytosol] + Fe2+ [periplasm] + H2O [cytosol] → ADP [cytosol] + Fe2+ [cytosol] + H+ [cytosol] + Phosphate [cytosol]. Iron (II) transport via ABC system (periplasm), encoded by k141_28_117.
- Fe2+ [periplasm] + H+ [periplasm] → Fe2+ [cytosol] + H+ [cytosol]. Iron (II) transport in via proton symport (periplasm), encoded by k141_19_19.
- ATP [cytosol] + Fe(III)dicitrate [periplasm] + H2O [cytosol] → ADP [cytosol] + 2 Citrate [cytosol] + Iron (Fe3+) [cytosol] + H+ [cytosol] + Phosphate [cytosol]. Iron transport from ferric-dicitrate via ABC system (periplasm), encoded by k141_34_271 or k141_46_22 or (k141_28_263 and k141_39_349).
- ATP [cytosol] + Fe-enterobactin [periplasm] + H2O [cytosol] → ADP [cytosol] + Fe-enterobactin [cytosol] + H+ [cytosol] + Phosphate [cytosol]. Fe-enterobactin transport via ABC system (periplasm) (EC 3.6.3.34), encoded by k141_28_263 and k141_39_349.
- 2 Fe-enterobactin + NADPH → 2 Enterochelin + 2 Fe2+ + H+ + NADP+ in the cytosol. Fe-enterobactin reduction via nadph, no gene assigned.
- Enterochelin [periplasm] + H+ [periplasm] → Enterochelin [extracellular space] + H+ [cytosol]. Enterochelin transport (secretion periplasm), no gene assigned.
- 4 Fe2+ + 4 H+ + O2 → 4 Iron (Fe3+) + 2 H2O in the periplasm. Ferroxidase (EC 1.16.3.1), no gene assigned.
- ATP [cytosol] + Iron (Fe3+) [periplasm] + H2O [cytosol] → ADP [cytosol] + Iron (Fe3+) [cytosol] + H+ [cytosol] + Phosphate [cytosol]. Iron (III) transport via ABC system (periplasm to cytoplasm) (EC 3.6.3.30), encoded by k141_34_109.
- ATP [cytosol] + H2O [cytosol] + Mercury charged 2 [cytosol] → ADP [cytosol] + H+ [cytosol] + Mercury charged 2 [periplasm] + Phosphate [cytosol]. Mercury (Hg+2) ABC transporter (periplasm), encoded by k141_28_193.
- Magnesium [periplasm] → Magnesium [cytosol]. Magnesium (+2) transport in via diffusion, encoded by k141_25_48.
- ATP [cytosol] + H2O [cytosol] + Magnesium [periplasm] → ADP [cytosol] + H+ [cytosol] + Magnesium [cytosol] + Phosphate [cytosol]. Magnesium (Mg+2) ABC transporter (ubtake, periplasm) (EC 3.6.3.2), encoded by k141_17_132 or k141_4_15 or (k141_25_48 and k141_40_292).
- 2 H+ [periplasm] + Sodium [cytosol] → 2 H+ [cytosol] + Sodium [periplasm]. Sodium proton antiporter (H:NA is 2) (periplasm), encoded by k141_19_26.
- H+ [periplasm] + Sodium [cytosol] → H+ [cytosol] + Sodium [periplasm]. Sodium transport out via proton antiport (cytoplasm to periplasm), encoded by k141_25_349 or k141_28_124 or k141_34_137 or k141_35_53 or k141_40_325.
- Ammonium [periplasm] ⇌ Ammonium [cytosol]. Ammonia reversible transport (periplasm), spontaneous (no gene).
- Nitric oxide [periplasm] ⇌ Nitric oxide [cytosol]. NO transport (diffusion), spontaneous (no gene).
- O2 [periplasm] ⇌ O2 [cytosol]. O2 transport via diffusion (periplasm), spontaneous (no gene).
- Phosphate [cytosol] → Phosphate [periplasm]. Phosphate export via facillated diffusion (periplasm), encoded by k141_4_18.
- ATP [cytosol] + H2O [cytosol] + Phosphate [periplasm] → ADP [cytosol] + H+ [cytosol] + 2 Phosphate [cytosol]. Phosphate transport via ABC system (uptake, periplasm) (EC 3.6.3.27), encoded by k141_0_80 and k141_0_81 and k141_0_82.
- H+ [periplasm] + Salmochelin-S2-Fe-III [extracellular space] → H+ [cytosol] + Salmochelin-S2-Fe-III [periplasm]. Salmochelin s2 Fe III import, encoded by k141_40_37.
- ATP [cytosol] + H2O [cytosol] + Salmochelin-S2-Fe-III [periplasm] → ADP [cytosol] + H+ [cytosol] + Phosphate [cytosol] + Salmochelin-S2-Fe-III [cytosol]. Salmochelin s2 Fe III transport via ABC system periplasm, encoded by k141_28_263 and k141_39_349.
- FADH2 + 2 Salmochelin-S2-Fe-III → FAD + 2 Fe2+ + 4 H+ + 2 Salmochelin-S2 in the cytosol. Salmochelin s2 Fe III reduction and offloading, no gene assigned.
- H2O + Salmochelin-S2 → Salmochelin-S1 + Salmochelin-SX in the cytosol. Salmochelin s2 hydrolase, no gene assigned.
- H2O + Salmochelin-S1 → 2,3-dihydroxybenzoylserine + Salmochelin-SX + H+ in the cytosol. Salmochelin s1 hydrolase, no gene assigned.
- ATP [cytosol] + H2O [cytosol] + Salmochelin-S4-Fe-III [periplasm] → ADP [cytosol] + H+ [cytosol] + Phosphate [cytosol] + Salmochelin-S4-Fe-III [cytosol]. Salmochelin S4 Fe III transport via ABC system periplasm, encoded by k141_28_263 and k141_39_349.
- FADH2 + 2 Salmochelin-S4-Fe-III → FAD + 2 Fe2+ + 4 H+ + 2 Salmochelin-S4 in the cytosol. Salmochelin S4 Fe III reduction Fe III unloading, no gene assigned.
- H+ [periplasm] + Salmochelin-S4 [periplasm] → H+ [cytosol] + Salmochelin-S4 [extracellular space]. Salmochelin S4 transport secretion periplasm, no gene assigned.
- Selenite [extracellular space] ⇌ Selenite [cytosol]. Selenite transport via diffusion, cytosol, no gene assigned.
- ATP [cytosol] + H2O [cytosol] + Selenate [periplasm] → ADP [cytosol] + H+ [cytosol] + Phosphate [cytosol] + Selenate [cytosol]. Selenatenate transport via ABC system (periplasm), encoded by k141_39_231 or k141_62_31.
- Selenate [extracellular space] ⇌ Selenate [cytosol]. SELt, no gene assigned.
- 2 H+ [periplasm] + Selenate [periplasm] → 2 H+ [cytosol] + Selenate [cytosol]. Selenate transport via proton symport (periplasm), encoded by k141_39_231.
- ATP [cytosol] + H2O [cytosol] + Selenite [periplasm] → ADP [cytosol] + H+ [cytosol] + Phosphate [cytosol] + Selenite [cytosol]. Selenite ABC transporter (periplasm), encoded by k141_39_231.
- H+ [periplasm] + Selenite [periplasm] → H+ [cytosol] + Selenite [cytosol]. Selenite transport via proton symport (periplasm), encoded by k141_39_231.
- H+ [periplasm] + Sulfate [periplasm] → H+ [cytosol] + Sulfate [cytosol]. Sulfate transport in via proton symport (periplasm to cytoplasm), encoded by k141_10_74.
- ATP [cytosol] + H2O [cytosol] + Sulfate [periplasm] → ADP [cytosol] + H+ [cytosol] + Phosphate [cytosol] + Sulfate [cytosol]. Sulfate transport via ABC system (periplasm) (EC 3.6.3.25), encoded by k141_0_81 or k141_34_300 or k141_34_378 or k141_39_231 or k141_53_63 or k141_57_64 or (k141_0_81 and k141_34_300).
- ATP [cytosol] + H2O [cytosol] + Thiosulfate [periplasm] → ADP [cytosol] + H+ [cytosol] + Phosphate [cytosol] + Thiosulfate [cytosol]. Thiosulfate transport via ABC system (periplasm) (EC 3.6.3.25), encoded by k141_39_231 or k141_53_63 or k141_57_64.
- ATP [cytosol] + Cadmium [cytosol] + H2O [cytosol] → ADP [cytosol] + Cadmium [periplasm] + H+ [cytosol] + Phosphate [cytosol]. Cadmium (Cd+2) ABC transporter (periplasm) (EC 3.6.3.3, 3.6.3.46), encoded by k141_28_193.
- Cadmium [periplasm] → Cadmium [cytosol]. Cadmium (+2) transport in via permease (no H+), no gene assigned.
- Cadmium [cytosol] + H+ [periplasm] → Cadmium [periplasm] + H+ [cytosol]. Cadmium (Cd+2) transport out via proton antiport (periplasm), encoded by k141_24_115.
- 2 Chloride [cytosol] + H+ [periplasm] → 2 Chloride [periplasm] + H+ [cytosol]. Chloride transport out via proton antiport (2:1) (periplasm), encoded by k141_28_230 or k141_40_6.
- Chloride [periplasm] → Chloride [cytosol]. Chloride ion transport in via diffusion (periplasm), no gene assigned.
- ATP [cytosol] + Co2+ [cytosol] + H2O [cytosol] → ADP [cytosol] + Co2+ [periplasm] + H+ [cytosol] + Phosphate [cytosol]. Cobalt (Co+2) ABC transporter (periplasm), encoded by k141_28_193 or k141_62_31.
- ATP [cytosol] + Co2+ [periplasm] + H2O [cytosol] → ADP [cytosol] + Co2+ [cytosol] + H+ [cytosol] + Phosphate [cytosol]. Cobalt II transport via ABC system periplasm I, encoded by k141_34_271 or k141_62_31.
- Co2+ [cytosol] + H+ [periplasm] → Co2+ [periplasm] + H+ [cytosol]. Cobalt (Co+2) transport out via proton antiport (periplasm), encoded by k141_24_115.
- ATP [cytosol] + H2O [cytosol] + Potassium [periplasm] → ADP [cytosol] + H+ [cytosol] + Potassium [cytosol] + Phosphate [cytosol]. Potassium ABC transporter (periplasm) (EC 3.6.3.10, 3.6.3.12), encoded by (k141_25_233 and k141_25_234) or (k141_25_232 and k141_25_233 and k141_25_234) or (k141_25_230 and k141_25_232 and k141_25_233 and k141_25_234).
- H+ [periplasm] + Potassium [cytosol] → H+ [cytosol] + Potassium [periplasm]. Potassium transport out via proton antiport (periplasm), encoded by k141_28_182 or k141_32_32 or k141_34_137 or k141_35_53 or k141_39_305 or k141_40_325.
- H+ [periplasm] + Potassium [periplasm] → H+ [cytosol] + Potassium [cytosol]. Potassium transport in via proton symport (periplasm), encoded by k141_28_227 or k141_32_23 or k141_34_135 or k141_40_295 or (k141_32_22 and k141_34_135).
- H+ [periplasm] + Manganese [cytosol] → H+ [cytosol] + Manganese [periplasm]. Manganese (Mn+2) transport out via proton antiport (periplasm), encoded by k141_24_115.
- ATP [cytosol] + H2O [cytosol] + Manganese [periplasm] → ADP [cytosol] + H+ [cytosol] + Manganese [cytosol] + Phosphate [cytosol]. Manganese Mn2 transport via ABC system periplasm (EC 3.6.3.35), encoded by k141_49_34 or k141_62_36 or (k141_25_99 and k141_46_22) or (k141_25_99 and k141_49_34).
- ATP [cytosol] + H2O [cytosol] + Nickel [cytosol] → ADP [cytosol] + H+ [cytosol] + Nickel [periplasm] + Phosphate [cytosol]. Nickle (Ni+2) ABC transporter (periplasm) (EC 3.6.3.24), encoded by k141_28_193.
- ATP [cytosol] + H2O [cytosol] + Nickel [periplasm] → ADP [cytosol] + H+ [cytosol] + Nickel [cytosol] + Phosphate [cytosol]. Nickel transport via ABC system (uptake, periplasm) (EC 3.6.3.24), encoded by k141_17_132 or k141_17_72 or k141_62_31.
- H+ [periplasm] + Nickel [cytosol] → H+ [cytosol] + Nickel [periplasm]. Nickle (Ni+2) transport out via proton antiport (periplasm), encoded by k141_24_115.
- ATP [cytosol] + H2O [cytosol] + Zinc [cytosol] → ADP [cytosol] + H+ [cytosol] + Phosphate [cytosol] + Zinc [periplasm]. Zinc (Zn+2) ABC transporter, efflux (periplasm) (EC 3.6.3.5), encoded by k141_28_193.
- ATP [cytosol] + H2O [cytosol] + Zinc [periplasm] → ADP [cytosol] + H+ [cytosol] + Phosphate [cytosol] + Zinc [cytosol]. Zinc (Zn+2) transport via ABC system (periplasm) (EC 3.6.3.5), encoded by k141_49_34 or (k141_25_99 and k141_46_22) or (k141_25_99 and k141_49_34).
- H+ [periplasm] + Zinc [cytosol] → H+ [cytosol] + Zinc [periplasm]. Zinc (Zn+2) transport out via proton antiport (periplasm), encoded by k141_24_115.